645462.3.PATRIC.KEGGprot.bhi (csbl/cdifficile_diet_interactions): Histidine metabolism
Organism: an organism or community that the file does not name
13 reactions and 21 genes.
The model file names no subsystems; reactions are grouped by the subsystem or pathway that their identifiers have in BiGG, VMH, KEGG or MetaCyc, so a group may be only a fragment of its pathway.
Gene identifiers with a prefix, such as tpk:JO40_03860, appear to be sequence matches in KEGG and can belong to other species.

1. 4-imidazolone-5-propanoate amidohydrolase, EC 3.5.2.7
   4-Imidazolone-5-propanoate + H2O => N-Formimino-L-glutamate  (cytosol)
   Genes: tpk:JO40_03860 or abi:Aboo_1291

2. 5-Formiminotetrahydrofolate:L-glutamate N-formiminotransferase, EC 2.1.2.5
   5-Formiminotetrahydrofolate + L-Glutamate <=> Tetrahydrofolate + N-Formimino-L-glutamate  (cytosol)
   Genes: bbau:AEM51_01765

3. Phosphoribosyladenosine Triphosphate:Pyrophosphate Phosphoribosyltransferase, EC 2.4.2.17
   ATP + PRPP => Phosphoribosyl-ATP + PPi + H+  (cytosol)
   Genes: cdc:CD196_1419 or cdf:CD630_15480

4. Phosphoribosyl-Atp Pyrophosphatase, EC 3.6.1.31
   H2O + Phosphoribosyl-ATP => Phosphoribosyl-AMP + PPi + 2 H+  (cytosol)
   Genes: cdc:CD196_1426

5. 1-(5-phospho-D-ribosyl)-AMP 1,6-hydrolase, EC 3.5.4.19
   H2O + Phosphoribosyl-AMP <=> phosphoribosylformiminoaicar-phosphate  (cytosol)
   Genes: cdc:CD196_1426

6. 1-(5-Phosphoribosyl)-5-[(5-Phosphoribosylamino)Methylideneamino]Imidazole-4-Carboxamide Ketol-Isomerase, EC 5.3.1.16
   phosphoribosylformiminoaicar-phosphate <=> phosphoribulosylformimino-AICAR-phosphate  (cytosol)
   Genes: cdc:CD196_1424

7. GLUTAMIDOTRANS-RXN, EC 2.4.2.-, 4.1.3.-, 4.3.2.10
   phosphoribulosylformimino-AICAR-phosphate + L-Glutamine => D-erythro-imidazol-glycerol-phosphate + AICAR + L-Glutamate + H+  (cytosol)
   Genes: cdc:CD196_1425 or cdc:CD196_1423

8. 5-Amino-2-oxopentanoate:2-oxoglutarate aminotransferase, EC 2.6.1.9
   imidazole acetol-phosphate + L-Glutamate <=> 2-Oxoglutarate + L-histidinol-phosphate  (cytosol)
   Genes: tep:TepRe1_2041 or cdc:CD196_2064 or cdf:CD630_15490

9. HISTIDPHOS-RXN, EC 3.1.3.15
   L-histidinol-phosphate + H2O => L-Histidinol + Phosphate  (cytosol)
   Genes: cdc:CD196_0950 or cdc:CD196_2054 or pste:PSTEL_21570 or ert:EUR_24750 or meku:HUW50_06775 or cdc:CD196_0683

10. Histidinol dehydrogenase, EC 1.1.1.23
   NAD + L-Histidinol <=> NADH + H+ + L-Histidinal  (cytosol)
   Genes: cdf:CD630_15820

11. Histidinal dehydrogenase, EC 1.1.1.23
   L-Histidinal + H2O + NAD <=> L-Histidine + NADH + 2 H+  (cytosol)
   Genes: cdf:CD630_15820

12. D-erythro-1-(Imidazol-4-yl)glycerol 3-phosphate hydro-lyase, EC 4.2.1.19
   D-erythro-imidazol-glycerol-phosphate => H2O + imidazole acetol-phosphate  (cytosol)
   Genes: cdc:CD196_1422

13. Imidazole acetaldehyde:NAD+ oxidoreductase, EC 1.2.1.3
   Imidazole acetaldehyde + H2O + NAD <=> 4-Imidazoleacetate + NADH + 2 H+  (cytosol)
   Genes: cdc:CD196_2070

Genes: tpk:JO40_03860, abi:Aboo_1291, cdc:CD196_1425, cdc:CD196_1423, bbau:AEM51_01765, cdc:CD196_0950, cdc:CD196_2054, pste:PSTEL_21570, ert:EUR_24750, meku:HUW50_06775, cdc:CD196_0683, cdf:CD630_15820, cdc:CD196_1419, cdf:CD630_15480, tep:TepRe1_2041, cdc:CD196_2064, cdf:CD630_15490, cdc:CD196_1426, cdc:CD196_1424, cdc:CD196_2070, cdc:CD196_1422